A KEGG organism pathway
Organism: Campylobacter jejuni subsp. jejuni 00-2425 (Prokaryotes > Bacteria > Campylobacterota > Campylobacter)
Projected from a reference pathway through KEGG orthologs, so not all of it need apply to this organism.

Genes
* N135_01122: transcription-repair coupling factor [K03723; EC 5.6.2.4]
* N135_00388: UvrABC system subunit [K03701]
* N135_00727: excinuclease ABC subunit [K03702]
* N135_01279: excinuclease ABC subunit [K03703]

The pathway described above: Nucleotide excision repair - Campylobacter jejuni subsp. jejuni 00-2425
KEGG pathway cjei03420
Class: Genetic Information Processing > Replication and repair
